Glycine, serine and threonine metabolism in an organism or community that the file does not name
Subsystem of SRR9222296.asm1 (Gibbons-Lab/2021_microbiome_course_data), a genome-scale metabolic model of an organism or community that the file does not name. It holds 6 reactions and 6 genes.
The model file names no subsystems; reactions are grouped by the subsystem or pathway that their identifiers have in BiGG, VMH, KEGG or MetaCyc, so a group may be only a fragment of its pathway.

- Choline + NADP+ => Betaine aldehyde + H+ + NADPH in the cytosol. CHOLD3, encoded by k79_108_34 or k79_123_55.
- Betaine aldehyde + H2O + NAD+ => Glycine betaine + 2 H+ + NADH in the cytosol. Betaine-aldehyde dehydrogenase (EC 1.2.1.8), encoded by k79_101_63.
- L-Serine => 2-aminoprop-2-enoate + H2O + H+ in the cytosol. SERDA, encoded by k79_115_41.
- 2-aminoprop-2-enoate + H2O + H+ => Ammonium + Pyruvate in the cytosol. APDH, no gene assigned.
- L-Serine <=> D-Serine in the cytosol. Serine racemase (EC 5.1.1.10, 5.1.1.18), encoded by k79_60_17.
- L-Serine => H+ + Ammonia + Pyruvate in the cytosol. L-serine ammonia-lyase (EC 4.3.1.15, 4.3.1.17, 4.3.1.19), encoded by k79_73_15.

Genes: k79_101_63, k79_108_34, k79_123_55, k79_115_41, k79_60_17, k79_73_15